One subsystem of AGORA 1.03 Streptococcus gallolyticus subsp. gallolyticus ATCC 43143, a genome-scale metabolic model of Streptococcus gallolyticus subsp. gallolyticus ATCC 43143: 10 reactions and 11 genes.

- H2O + Lactose 6-phosphate ⇌ 6-Phospho-D-galactose + D-glucose in the cytosol. 6-phospho-beta-galactosidase, no gene assigned.
- 6-Phospho-D-galactose ⇌ D-Tagatose 6-phosphate in the cytosol. galactose-6-phosphate isomerase, encoded by g.3836.peg.1608 or g.3836.peg.1186.
- H2O + Lactose 6-phosphate → 6-Phospho-D-galactose + beta D-glucose in the cytosol. 6-phospho-beta-galactosidase, encoded by g.3836.peg.837 or g.3836.peg.1183.
- 2-Dehydro-3-deoxy-D-galactonate 6-phosphate ⇌ Glyceraldehyde 3-phosphate + pyruvate in the cytosol. 2-dehydro-3-deoxy-6-phosphogalactonate aldolase (EC 4.1.2.21, 4.1.2.55), encoded by g.3836.peg.523.
- D-Tagatose 1,6-biphosphate ⇌ Dihydroxyacetone phosphate + Glyceraldehyde 3-phosphate in the cytosol. Tagatose-bisphosphate aldolase (EC 4.1.2.40), encoded by g.3836.peg.1879.
- ATP + D-Galactose → ADP + (2R,3R,4S,5R,6R)-3,4,5-trihydroxy-6-(hydroxymethyl)oxan-2-yl phosphate + H+ in the cytosol. Galactokinase, encoded by g.3836.peg.1514.
- (2R,3R,4S,5R,6R)-3,4,5-trihydroxy-6-(hydroxymethyl)oxan-2-yl phosphate + H+ + UTP ⇌ Diphosphate + UDP-D-galactose(2-) in the cytosol. Galactose-1-Phosphate Uridylyltransferase (EC 2.7.7.10, 2.7.7.64), encoded by g.3836.peg.1386.
- UDPglucose ⇌ UDP-D-galactose(2-) in the cytosol. UDPglucose 4-Epimerase (EC 5.1.3.2), encoded by g.3836.peg.1924 or g.3836.peg.1160.
- (2R,3R,4S,5R,6R)-3,4,5-trihydroxy-6-(hydroxymethyl)oxan-2-yl phosphate + UDPglucose ⇌ D-Glucose 1-phosphate + UDP-D-galactose(2-) in the cytosol. UDPglucose-Hexose-1-Phosphate Uridylyltransferase (EC 2.7.7.12), no gene assigned.
- D-Glucose 1-phosphate + H+ + UTP ⇌ Diphosphate + UDPglucose in the cytosol. UTP-Glucose-1-Phosphate Uridylyltransferase, encoded by g.3836.peg.1046.

Genes: g.3836.peg.837, g.3836.peg.1183, g.3836.peg.523, g.3836.peg.1608, g.3836.peg.1186, g.3836.peg.1514, g.3836.peg.1386, g.3836.peg.1046, g.3836.peg.1879, g.3836.peg.1924, g.3836.peg.1160

Subsystem: Galactose metabolism